Drug metabolism - cytochrome P450 in Lactiplantibacillus plantarum
Subsystem of Lactobacillus plantarum strain RI-422 (Tjmoutinho/Lactobacillus), a genome-scale metabolic model of Lactiplantibacillus plantarum. It holds 3 reactions and 5 genes.
The model file names no subsystems; reactions are grouped by the subsystem or pathway that their identifiers have in BiGG, VMH, KEGG or MetaCyc, so a group may be only a fragment of its pathway.

1. 4-hydroxy-5-phenyltetrahydro-1,3-oxazin-2-one:NAD+ oxidoreductase (rxn11838_c), EC 1.1.1.1
   NAD + 4-Hydroxy-5-phenyltetrahydro-1,3-oxazin-2-one ⇌ NADH + H+ + 5-Phenyl-1,3-oxazinane-2,4-dione  (cytosol)
   Genes: 1590_._365_._peg_._1545 or 1590_._365_._peg_._2382 or 1590_._365_._peg_._2906 or 1590_._365_._peg_._611 or 1590_._365_._peg_._870

2. alcophosphamide:NAD+ oxidoreductase (rxn11809_c), EC 1.1.1.1
   NADH + H+ + Aldophosphamide ⇌ NAD + Alcophosphamide  (cytosol)
   Genes: 1590_._365_._peg_._1545 or 1590_._365_._peg_._2382 or 1590_._365_._peg_._2906 or 1590_._365_._peg_._611 or 1590_._365_._peg_._870

3. 2-phenyl-1,3-propanediol monocarbamate:NAD+ oxidoreductase (rxn11834_c), EC 1.1.1.1
   NAD + 2-Phenyl-1,3-propanediol monocarbamate ⇌ NADH + H+ + 3-Carbamoyl-2-phenylpropionaldehyde  (cytosol)
   Genes: 1590_._365_._peg_._1545 or 1590_._365_._peg_._2382 or 1590_._365_._peg_._2906 or 1590_._365_._peg_._611 or 1590_._365_._peg_._870